Nucleotide salvage pathway in Bacillus cereus VD142
Subsystem of AGORA2 Bacillus cereus VD142, a genome-scale metabolic model of Bacillus cereus VD142, version 2.01. It holds 4 reactions and 7 genes.

1. Adenine Phosphoribosyltransferase, EC 2.4.2.7, 2.4.2.8
   Adenine + 5-Phospho-alpha-D-ribose 1-diphosphate -> AMP + Diphosphate  (cytosol)
   Genes: IC3_RS14450 or WP_002015305.1

2. Guanine Phosphoribosyltransferase, EC 2.4.2.22, 2.4.2.7, 2.4.2.8
   Guanine + 5-Phospho-alpha-D-ribose 1-diphosphate -> GMP + Diphosphate  (cytosol)
   Genes: IC3_RS28345 or IC3_RS16385

3. Hypoxanthine Phosphoribosyltransferase (Hypoxanthine), EC 2.4.2.8
   Hypoxanthine + 5-Phospho-alpha-D-ribose 1-diphosphate -> IMP + Diphosphate  (cytosol)
   Genes: IC3_RS28345 or IC3_RS16385

4. uracil phosphoribosyltransferase, EC 2.4.2.9
   5-Phospho-alpha-D-ribose 1-diphosphate + uracil -> Diphosphate + UMP  (cytosol)
   Genes: IC3_RS11890 and (IC3_RS11890 or IC3_RS20605 or WP_002089743.1)

Genes: IC3_RS14450, WP_002015305.1, IC3_RS28345, IC3_RS16385, IC3_RS11890, IC3_RS20605, WP_002089743.1